One subsystem of Path2Models BMID000000141734, a genome-scale metabolic model of Odoribacter splanchnicus (strain ATCC 29572 / DSM 20712 / JCM 15291 / NCTC 10825 / 1651/6): 29 reactions and 42 genes.
The model assigns no subsystems; reactions are grouped by the KEGG pathway of their KEGG reaction, so a group may be only a fragment of its pathway. Arrows are two-way because the pipeline did not curate directions.

- H2O + D-glyceraldehyde 3-phosphate + L-tryptophan zwitterion <=> L-serine + (1S,2R)-1-C-(indol-3-yl)glycerol 3-phosphate(2-) in the intracellular. L-serine hydro-lyase [adding 1-C-(indol-3-yl)glycerol 3-phosphate; L-tryptophan and glyceraldehyde-3-phosphate-forming] (EC 4.2.1.20), encoded by Odosp_0788 or Odosp_0833 or Odosp_3244 or MetaCyc_GI68_793_MONOMER or MetaCyc_GI68_838_MONOMER or MetaCyc_GI68_3303_MONOMER.
- indole + D-glyceraldehyde 3-phosphate <=> (1S,2R)-1-C-(indol-3-yl)glycerol 3-phosphate(2-) in the intracellular. (1S,2R)-1-C-(indol-3-yl)glycerol 3-phosphate D-glyceraldehyde-3-phosphate-lyase (EC 4.1.2.8, 4.2.1.20), encoded by Odosp_0788 or MetaCyc_GI68_793_MONOMER or MetaCyc_GI68_838_MONOMER or MetaCyc_GI68_3303_MONOMER.
- H(+) + 1-(2-carboxylatophenylamino)-1-deoxy-D-ribulose 5-phosphate(3-) <=> CO(2) + H2O + (1S,2R)-1-C-(indol-3-yl)glycerol 3-phosphate(2-) in the intracellular. 1-(2-Carboxyphenylamino)-1-deoxy-D-ribulose-5-phosphate carboxy-lyase(cyclizing) (EC 4.1.1.48), encoded by Odosp_0829 or MetaCyc_GI68_834_MONOMER.
- H(+) + prephenate <=> CO(2) + H2O + keto-phenylpyruvate in the intracellular. prephenate hydro-lyase (decarboxylating; phenylpyruvate-forming) (EC 1.3.1.12, 4.2.1.51, 4.2.1.91), encoded by Odosp_2722 or MetaCyc_GI68_2772_MONOMER.
- H(+) + L-arogenate(1-) <=> CO(2) + H2O + L-phenylalanine in the intracellular. L-arogenate hydro-lyase (decarboxylating; L-phenylalanine-forming) (EC 4.2.1.51, 4.2.1.91), encoded by Odosp_2722.
- prephenate + NAD(+) <=> NADH(2-) + CO(2) + 3-(4-hydroxyphenyl)pyruvate in the intracellular. Prephenate:NAD+ oxidoreductase(decarboxylating) (EC 1.3.1.12, 1.3.1.43, 1.3.1.52), encoded by Odosp_2720 or MetaCyc_GI68_2770_MONOMER.
- 2-oxoglutarate + L-tyrosine zwitterion <=> 3-(4-hydroxyphenyl)pyruvate + L-glutamate in the intracellular. L-tyrosine:2-oxoglutarate aminotransferase (EC 2.6.1.1, 2.6.1.5, 2.6.1.57, 2.6.1.9), encoded by Odosp_2707 or Odosp_3285 or Odosp_2101 or Odosp_3549.
- CO(2) + 3-(4-hydroxyphenyl)pyruvate + NADPH <=> NADP(+) + prephenate in the intracellular. Prephenate:NADP+ oxidoreductase(decarboxylating) (EC 1.3.1.13, 1.3.1.43), encoded by Odosp_2720.
- H(+) + NADPH + 3-Dehydroshikimate <=> NADP(+) + shikimate in the intracellular. Shikimate:NADP+ 3-oxidoreductase (EC 1.1.1.25, 1.1.1.282), encoded by Odosp_2159 or MetaCyc_GI68_2202_MONOMER.
- H(+) + 3-phosphoshikimate + ADP <=> ATP + shikimate in the intracellular. ATP:shikimate 3-phosphotransferase (EC 2.7.1.71), encoded by Odosp_1062 or MetaCyc_GI68_1072_MONOMER.
- 3-Dehydroshikimate + pyrroloquinoline quinol(3-) <=> pyrroloquinoline quinone + shikimate in the intracellular. Shikimate:pyrroloquinoline-quinone 3-oxidoreductase (EC 1.1.5.8, 1.1.99.25), encoded by Odosp_2159.
- H(+) + NADH(2-) + 3-Dehydroshikimate <=> shikimate + NAD(+) in the intracellular. shikimate:NAD+ 3-oxidoreductase (EC 1.1.1.-, 1.1.1.25, 1.1.1.282), encoded by Odosp_2159.
- H2O + NAD(+) + L-phenylalanine <=> H(+) + NADH(2-) + NH4(+) + keto-phenylpyruvate in the intracellular. L-phenylalanine:NAD+ oxidoreductase (deaminating) (EC 1.4.1.20, 1.4.1.9), encoded by Odosp_2101 or Odosp_2707 or Odosp_3285 or Odosp_3549.
- H(+) + anthranilate + H2O + pyruvate <=> NH4(+) + chorismate(2-) in the intracellular. chorismate pyruvate-lyase (amino-accepting; anthranilate-forming) (EC 4.1.3.27), encoded by Odosp_0585 or Odosp_0831 or Odosp_0832.
- chorismate(2-) + phosphate <=> 5-O-(1-carboxylatovinyl)-3-phosphonatoshikimate in the intracellular. 5-O-(1-Carboxyvinyl)-3-phosphoshikimate phosphate-lyase (chorismate-forming) (EC 4.2.3.5), encoded by Odosp_0835 or MetaCyc_GI68_840_MONOMER.
- 3-phosphoshikimate + phosphoenolpyruvate <=> 5-O-(1-carboxylatovinyl)-3-phosphonatoshikimate + phosphate in the intracellular. Phosphoenolpyruvate:3-phosphoshikimate 5-O-(1-carboxyvinyl)-transferase (EC 2.5.1.19), encoded by Odosp_2829 or MetaCyc_GI68_2882_MONOMER.
- H(+) + anthranilate + pyruvate + L-glutamate <=> chorismate(2-) + L-glutamine zwitterion in the intracellular. Chorismate pyruvate-lyase (amino-accepting) (EC 4.1.3.27), encoded by Odosp_0585 or Odosp_0831 or Odosp_0832 or MetaCyc_GI68_588_MONOMER or MetaCyc_GI68_836_MONOMER or MetaCyc_GI68_837_MONOMER.
- chorismate(2-) <=> prephenate in the intracellular. Chorismate pyruvatemutase (EC 5.4.99.5), encoded by Odosp_2719 or MetaCyc_GI68_2772_MONOMER.
- H2O + dioxygen + L-phenylalanine <=> NH4(+) + keto-phenylpyruvate + hydrogen peroxide in the intracellular. L-Phenylalanine:oxygen oxidoreductase (deaminating) (EC 1.4.3.2), encoded by Odosp_2101 or Odosp_2707 or Odosp_3285 or Odosp_3549.
- H(+) + H2O + dioxygen + L-tyrosine zwitterion <=> H(+) + NH4(+) + 3-(4-hydroxyphenyl)pyruvate + hydrogen peroxide in the intracellular. L-Tyrosine:oxygen oxidoreductase (deaminating) (EC 1.4.3.2), encoded by Odosp_2101 or Odosp_2707 or Odosp_3285 or Odosp_3549.
- pyruvate + L-tyrosine zwitterion <=> 3-(4-hydroxyphenyl)pyruvate + L-alanine zwitterion in the intracellular. L-tyrosine:pyruvate aminotransferase (EC 2.6.1.58), encoded by Odosp_2101 or Odosp_2707 or Odosp_3285 or Odosp_3549.
- pyruvate + L-phenylalanine <=> keto-phenylpyruvate + L-alanine zwitterion in the intracellular. L-phenylalanine:pyruvate aminotransferase (EC 2.6.1.58), encoded by Odosp_2101 or Odosp_2707 or Odosp_3285 or Odosp_3549.
- 2-oxoglutarate + L-phenylalanine <=> keto-phenylpyruvate + L-glutamate in the intracellular. L-Phenylalanine:2-oxoglutarate aminotransferase (EC 2.6.1.1, 2.6.1.24, 2.6.1.42, 2.6.1.5, 2.6.1.57, 2.6.1.58, 2.6.1.60, 2.6.1.7, 2.6.1.9), encoded by Odosp_2101 or Odosp_3549 or Odosp_2707 or Odosp_3285 or MetaCyc_GI68_2757_MONOMER or MetaCyc_GI68_3345_MONOMER.
- H2O + L-tryptophan zwitterion <=> indole + L-serine in the intracellular. L-serine hydro-lyase (adding indole; L-tryptophan-forming) (EC 4.2.1.122, 4.2.1.20), encoded by Odosp_0833 or Odosp_3244 or Odosp_0788 or MetaCyc_GI68_793_MONOMER or MetaCyc_GI68_838_MONOMER or MetaCyc_GI68_3303_MONOMER.
- anthranilate + 5-phosphoribosyl diphosphate <=> diphosphate(3-) + N-(5-phosphonato-beta-D-ribosyl)anthranilate in the intracellular. N-(5-Phospho-D-ribosyl)anthranilate:pyrophosphate phosphoribosyl-transferase (EC 2.4.2.18), encoded by Odosp_0830 or MetaCyc_GI68_835_MONOMER.
- N-(5-phosphonato-beta-D-ribosyl)anthranilate <=> 1-(2-carboxylatophenylamino)-1-deoxy-D-ribulose 5-phosphate(3-) in the intracellular. N-(5-Phospho-beta-D-ribosyl)anthranilate ketol-isomerase (EC 5.3.1.24), encoded by Odosp_0789 or MetaCyc_GI68_794_MONOMER.
- H2O + 3-Dehydroshikimate <=> (-)-3-dehydroquinate in the intracellular. 3-Dehydroquinate hydro-lyase (EC 4.2.1.10), encoded by Odosp_1800 or MetaCyc_GI68_1820_MONOMER.
- (-)-3-dehydroquinate + phosphate <=> 7-phospho-2-dehydro-3-deoxy-D-arabino-heptonate in the intracellular. 2-Dehydro-3-deoxy-D-arabino-heptonate 7-phosphate phosphate-lyase (cyclyzing) (EC 4.2.3.4, 4.6.1.3), encoded by Odosp_2828 or MetaCyc_GI68_2881_MONOMER.
- H2O + D-erythrose 4-phosphate(2-) + phosphoenolpyruvate <=> 7-phospho-2-dehydro-3-deoxy-D-arabino-heptonate + phosphate in the intracellular. Phosphoenolpyruvate:D-erythrose-4-phosphate C-(1-carboxyvinyl)transferase (phosphate hydrolysing, 2-carboxy-2-oxoethyl-forming) (EC 2.5.1.54, 4.1.2.15), encoded by MetaCyc_GI68_2769_MONOMER.

Genes: Odosp_0788, Odosp_0833, Odosp_3244, MetaCyc_GI68_793_MONOMER, MetaCyc_GI68_838_MONOMER, MetaCyc_GI68_3303_MONOMER, Odosp_2707, Odosp_3285, Odosp_2101, Odosp_3549, MetaCyc_GI68_2757_MONOMER, MetaCyc_GI68_3345_MONOMER, Odosp_0835, MetaCyc_GI68_840_MONOMER, Odosp_0829, MetaCyc_GI68_834_MONOMER, Odosp_0789, MetaCyc_GI68_794_MONOMER, Odosp_0830, MetaCyc_GI68_835_MONOMER, Odosp_0585, Odosp_0831, Odosp_0832, MetaCyc_GI68_588_MONOMER, MetaCyc_GI68_836_MONOMER, MetaCyc_GI68_837_MONOMER, Odosp_2719, MetaCyc_GI68_2772_MONOMER, Odosp_2722, Odosp_2720, MetaCyc_GI68_2770_MONOMER, Odosp_2829, MetaCyc_GI68_2882_MONOMER, Odosp_1062, MetaCyc_GI68_1072_MONOMER, Odosp_2159, MetaCyc_GI68_2202_MONOMER, Odosp_1800, MetaCyc_GI68_1820_MONOMER, Odosp_2828, MetaCyc_GI68_2881_MONOMER, MetaCyc_GI68_2769_MONOMER

Subsystem: Phenylalanine, tyrosine and tryptophan biosynthesis